A KEGG organism pathway
Organism: Calothrix sp. PCC 6303 (Prokaryotes > Bacteria > Cyanobacteriota > Calothrix)
Derived from the reference map by orthology, which does not show that the pathway is active here.

[Genes]
  Cal6303_1272: putative exonuclease, RecJ [K07462; EC 3.1.-.-]
  Cal6303_5054: exonuclease RecJ [K07462; EC 3.1.-.-]
  Cal6303_4796: single-strand binding protein [K03111]
  Cal6303_0912: DNA replication and repair protein RecF [K03629]
  Cal6303_0019: DNA replication and repair protein RecO [K03584]
  Cal6303_3145: DNA replication and repair protein RecR [K06187]
  Cal6303_0863: Protein recA [K03553]
  Cal6303_0611: Holliday junction DNA helicase subunit RuvA [K03550]
  Cal6303_1976: Holliday junction DNA helicase subunit RuvB [K03551; EC 5.6.2.4]
  Cal6303_4912: Crossover junction endodeoxyribonuclease ruvC [K01159; EC 3.1.21.10]
  Cal6303_0872: ATP-dependent DNA helicase RecG [K03655; EC 5.6.2.4]
  Cal6303_0291: helicase, RecD/TraA family [K03581; EC 3.1.11.5]
  Cal6303_0709: DNA polymerase III, alpha subunit [K02337; EC 2.7.7.7]
  Cal6303_4735: nucleic acid binding OB-fold tRNA/helicase-type [K02337; EC 2.7.7.7]
  Cal6303_3705: DNA polymerase III, beta subunit [K02338; EC 2.7.7.7]
  Cal6303_1913: DNA polymerase III, subunits gamma and tau [K02343; EC 2.7.7.7]
  Cal6303_5555: DNA polymerase III, delta subunit [K02340; EC 2.7.7.7]
  Cal6303_1613: DNA polymerase III, delta prime subunit [K02341; EC 2.7.7.7]
  Cal6303_4966: replication restart DNA helicase PriA [K04066; EC 5.6.2.4]

This pathway is Homologous recombination - Calothrix sp. PCC 6303.
KEGG pathway calt03440
Class: Genetic Information Processing > Replication and repair
